One subsystem of EMBL GEMs Loktanella vestfoldensis SMR4r, a genome-scale metabolic model of Loktanella vestfoldensis SMR4r: 29 reactions and 23 genes.
The model file names no subsystems; reactions are grouped by the subsystem or pathway that their identifiers have in BiGG, VMH, KEGG or MetaCyc, so a group may be only a fragment of its pathway.

reaction | equation | compartment | EC | gene rule | PMID
Murein D,D-endopeptidase (murein5px4p) (periplasm) | H2O + Two disacharide linked murein units, pentapeptide crosslinked tetrapeptide (A2pm->D-ala) (middle of chain) → Two linked disacharide pentapeptide and tetrapeptide murein units (uncrosslinked, middle of chain) | periplasm | - | WP_087209378.1 or WP_087210758.1 | -
Murein D,D-endopeptidase (murein4px4px4p) (periplasm) | H2O + Three disacharide linked murein units (tetrapeptide crosslinked tetrapeptide (A2pm->D-ala) & tetrapeptide corsslinked tetrapeptide (A2pm->D-ala)) (middle of chain) → Three disacharide linked murein units (tetrapeptide crosslinked tetrapeptide (A2pm->D-ala), one uncrosslinked tetrapaptide) (middle of chain) | periplasm | - | WP_087209378.1 or WP_087210758.1 | -
Murein lytic transglycosylase (murein4px4p4p) (periplasm) | Three disacharide linked murein units (tetrapeptide crosslinked tetrapeptide (A2pm->D-ala), one uncrosslinked tetrapaptide) (middle of chain) → N-Acetyl-D-glucosamine(anhydrous)N-Acetylmuramyl-tetrapeptide + Two disacharide linked murein units, tetrapeptide corsslinked tetrapeptide (A2pm->D-ala) (middle of chain) | periplasm | - | WP_087211538.1 or WP_087212654.1 or WP_087213289.1 or WP_087213685.1 or WP_087213701.1 | -
N-Acetyl-D-glucosamine(anhydrous)N-Acetylmuramyl-tetrapeptide amidase (periplasm) | N-Acetyl-D-glucosamine(anhydrous)N-Acetylmuramyl-tetrapeptide + H2O → L-alanine-D-glutamate-meso-2,6-diaminoheptanedioate-D-alanine + N-Acetyl-D-glucosamine(anhydrous)N-Acetylmuramic acid | periplasm | - | WP_087206719.1 | -
Tetrapeptide L,D-carboxypeptidase (periplasm) | L-alanine-D-glutamate-meso-2,6-diaminoheptanedioate-D-alanine + H2O → L-alanine-D-glutamate-meso-2,6-diaminoheptanedioate + D-Alanine | periplasm | - | - | -
Tripeptide (LalaDgluMdap) transport via ABC system (periplasm) | ATP [cytosol] + H2O [cytosol] + L-alanine-D-glutamate-meso-2,6-diaminoheptanedioate [periplasm] → L-alanine-D-glutamate-meso-2,6-diaminoheptanedioate [cytosol] + ADP [cytosol] + H+ [cytosol] + Phosphate [cytosol] | several | - | WP_087206042.1 and WP_087206043.1 and WP_087206044.1 and WP_087206045.1 and WP_087212399.1 | -
L-alanyl-gamma-D-glutamyl-meso-diaminopimelate hydrolase | L-alanine-D-glutamate-meso-2,6-diaminoheptanedioate + H2O → Meso-2,6-Diaminoheptanedioate + L-alanine-D-glutamate | cytosol | - | - | -
L-alanyl-gamma-glutamate epimerase | L-alanine-D-glutamate ⇌ L-alanine-L-glutamate | cytosol | 5.1.1.20 | WP_087209817.1 | -
L-alanyl-gamma-L-glutamate peptidase | L-alanine-L-glutamate + H2O → L-Alanine + L-Glutamate | cytosol | 3.4.13.18 | - | -
UDP-N-acetylmuramate:L-alanyl-gamma-D-glutamyl-meso-diaminopimelate ligase | L-alanine-D-glutamate-meso-2,6-diaminoheptanedioate + ATP + UDP-N-acetylmuramate → ADP + H+ + Phosphate + UDP-N-acetylmuramoyl-L-alanyl-D-gamma-glutamyl-meso-2,6-diaminopimelate | cytosol | - | - | -
GlcNAc-anhMurNAc tetrapeptide transport in via proton symport (periplasm) | N-Acetyl-D-glucosamine(anhydrous)N-Acetylmuramyl-tetrapeptide [periplasm] + H+ [periplasm] → N-Acetyl-D-glucosamine(anhydrous)N-Acetylmuramyl-tetrapeptide [cytosol] + H+ [cytosol] | several | - | - | -
N-Acetyl-D-glucosamine(anhydrous)N-Acetylmuramyl-tetrapeptide amidase | N-Acetyl-D-glucosamine(anhydrous)N-Acetylmuramyl-tetrapeptide + H2O → L-alanine-D-glutamate-meso-2,6-diaminoheptanedioate-D-alanine + N-Acetyl-D-glucosamine(anhydrous)N-Acetylmuramic acid | cytosol | - | WP_087208265.1 | -
Tetrapeptide L,D-carboxypeptidase | L-alanine-D-glutamate-meso-2,6-diaminoheptanedioate-D-alanine + H2O → L-alanine-D-glutamate-meso-2,6-diaminoheptanedioate + D-Alanine | cytosol | - | - | -
N-Acetyl-D-glucosamine(anhydrous)N-Acetylmuramyl beta -1,4-N-acetylglucosaminidase | N-Acetyl-D-glucosamine(anhydrous)N-Acetylmuramic acid + H2O → N-Acetyl-D-glucosamine + 1,6-anhydrous-N-Acetylmuramate | cytosol | - | WP_087207368.1 | -
N-acetylglucosamine kinase | N-Acetyl-D-glucosamine + ATP → N-Acetyl-D-glucosamine 6-phosphate + ADP + H+ | cytosol | 2.7.1.59 | WP_087208591.1 or WP_087210482.1 | -
1,6-anhydrous-N-Acetylmuramate kinase | 1,6-anhydrous-N-Acetylmuramate + ATP + H2O → N-acetylmuramate 6-phosphate + ADP + H+ | cytosol | - | WP_087206789.1 | -
N-Acetyl-D-glucosamine(anhydrous)N-Acetylmuramyl-tetrapeptide L,D-carboxypeptidase | N-Acetyl-D-glucosamine(anhydrous)N-Acetylmuramyl-tetrapeptide + H2O → D-Alanine + N-Acetyl-D-glucosamine(anhydrous)N-Acetylmuramyl-tripeptide | cytosol | - | - | -
N-Acetyl-D-glucosamine(anhydrous)N-Acetylmuramyl-tripeptide amidase | N-Acetyl-D-glucosamine(anhydrous)N-Acetylmuramyl-tripeptide + H2O → L-alanine-D-glutamate-meso-2,6-diaminoheptanedioate + N-Acetyl-D-glucosamine(anhydrous)N-Acetylmuramic acid | cytosol | - | WP_087208265.1 | -
N-Acetyl-D-glucosamine(anhydrous)N-Acetylmuramyl-tripeptide beta -1,4-N-acetylglucosaminidase | N-Acetyl-D-glucosamine(anhydrous)N-Acetylmuramyl-tripeptide + H2O → N-Acetyl-D-glucosamine + 1,6-anhydrous-N-Acetylmuramyl-tripeptide | cytosol | - | WP_087207368.1 | -
Anhydrous-N-Acetylmuramyl-tripeptide amidase | 1,6-anhydrous-N-Acetylmuramyl-tripeptide + H2O → L-alanine-D-glutamate-meso-2,6-diaminoheptanedioate + 1,6-anhydrous-N-Acetylmuramate | cytosol | - | WP_087208265.1 | -
N-Acetyl-D-glucosamine(anhydrous)N-Acetylmuramyl-tetrapeptide beta -1,4-N-acetylglucosaminidase | N-Acetyl-D-glucosamine(anhydrous)N-Acetylmuramyl-tetrapeptide + H2O → N-Acetyl-D-glucosamine + 1,6-anhydrous-N-Acetylmuramyl-tetrapeptide | cytosol | - | WP_087207368.1 | -
Anhydrous-N-Acetylmuramyl-tetrapeptide amidase | 1,6-anhydrous-N-Acetylmuramyl-tetrapeptide + H2O → L-alanine-D-glutamate-meso-2,6-diaminoheptanedioate-D-alanine + 1,6-anhydrous-N-Acetylmuramate | cytosol | - | WP_087208265.1 | -
Murein D,D-endopeptidase (murein4px4p) (periplasm) | H2O + Two disacharide linked murein units, tetrapeptide corsslinked tetrapeptide (A2pm->D-ala) (middle of chain) → Two linked disacharide tetrapeptide murein units (uncrosslinked, middle of chain) | periplasm | - | WP_087209378.1 or WP_087210758.1 | -
Murein lytic transglycosylase (murein4p4p) (periplasm) | Two linked disacharide tetrapeptide murein units (uncrosslinked, middle of chain) → 2 N-Acetyl-D-glucosamine(anhydrous)N-Acetylmuramyl-tetrapeptide | periplasm | - | WP_087211538.1 or WP_087212654.1 or WP_087213289.1 or WP_087213685.1 or WP_087213701.1 | -
Murein L,D-endopeptidase (murein3px3p) (periplasm) | H2O + Two disacharide linked murein units, tripeptide crosslinked tripeptide (A2pm->A2pm) (middle of chain) → Two linked disacharide tripeptide murein units (uncrosslinked, middle of chain) | periplasm | - | WP_087206733.1 or WP_087211854.1 or WP_087212057.1 or WP_087212060.1 | -
Murein lytic transglycosylase (murein3p3p) (periplasm) | Two linked disacharide tripeptide murein units (uncrosslinked, middle of chain) → 2 N-Acetyl-D-glucosamine(anhydrous)N-Acetylmuramyl-tripeptide | periplasm | - | WP_087211538.1 or WP_087212654.1 or WP_087213289.1 or WP_087213685.1 or WP_087213701.1 | -
N-Acetyl-D-glucosamine(anhydrous)N-Acetylmuramyl-tripeptide amidase (periplasm) | N-Acetyl-D-glucosamine(anhydrous)N-Acetylmuramyl-tripeptide + H2O → L-alanine-D-glutamate-meso-2,6-diaminoheptanedioate + N-Acetyl-D-glucosamine(anhydrous)N-Acetylmuramic acid | periplasm | - | WP_087206719.1 | -
Murein L,D-endopeptidase (murein5px3p) (periplasm) | H2O + Two disacharide linked murein units, pentapeptide corsslinked tripeptide (A2pm->A2pm) (middle of chain) → Two linked disacharide pentapeptide and tripeptide murein units (uncrosslinked, middle of chain) | periplasm | - | WP_087206733.1 or WP_087211854.1 or WP_087212057.1 or WP_087212060.1 | -
Murein lytic transglycosylase (murein4p3p) (periplasm) | Two linked disacharide tetrapeptide and tripeptide murein units (uncrosslinked, middle of chain) → N-Acetyl-D-glucosamine(anhydrous)N-Acetylmuramyl-tripeptide + N-Acetyl-D-glucosamine(anhydrous)N-Acetylmuramyl-tetrapeptide | periplasm | - | WP_087211538.1 or WP_087212654.1 or WP_087213289.1 or WP_087213685.1 or WP_087213701.1 | -

Subsystem: Murein Recycling